One subsystem of blankName (saracardoso/Metabolic_Models), a genome-scale metabolic model of Homo sapiens: 8 reactions and 7 genes.

reaction | equation | compartment | EC | gene rule | PMID
MAR03027 | L-carnitine [cytosol] + malonyl-carnitin [peroxisome] <-> L-carnitine [peroxisome] + malonyl-carnitin [cytosol] | several | - | - | 14598172, 18406340, 6361812, 8132483, 1735445, 1988962, 2351134, 2355017, 7892212
MAR03028 | CoA + malonyl-carnitin <-> L-carnitine + malonyl-CoA | peroxisome | 2.3.1.21 | CPT1A or CPT1C or CPT1B | 1735445, 1988962, 2355017, 6361812, 7892212
MAR03029 | L-carnitine [cytosol] + O-acetylcarnitine [peroxisome] <-> L-carnitine [peroxisome] + O-acetylcarnitine [cytosol] | several | - | CRAT | 14598172, 1735445, 18406340, 1988962, 2351134, 2355017, 6361812, 7892212, 8132483
MAR03030 | CoA + O-acetylcarnitine <-> acetyl-CoA + L-carnitine | peroxisome | 2.3.1.7 | CRAT | 2351134, 12562770, 14598172, 2351134, 6361812, 8132483
MAR03033 | L-carnitine [cytosol] + L-octanoylcarnitine [peroxisome] <-> L-carnitine [peroxisome] + L-octanoylcarnitine [cytosol] | several | - | SLC25A20 or SLC25A29 | 14598172, 18406340, 6361812, 8132483, 1735445, 1988962, 2351134, 2355017, 7892212
MAR03034 | CoA + L-octanoylcarnitine <-> L-carnitine + octanoyl-CoA | peroxisome | 2.3.1.137 | CROT | 1735445, 1988962, 2355017, 6361812, 7892212
MAR03035 | L-carnitine [cytosol] + O-propanoylcarnitine [peroxisome] <-> L-carnitine [peroxisome] + O-propanoylcarnitine [cytosol] | several | - | SLC25A20 or SLC25A29 | -
MAR03037 | CoA + O-propanoylcarnitine <-> L-carnitine + propanoyl-CoA | peroxisome | 2.3.1.137 | CRAT | 2351134, 12562770

Genes: CPT1A, CPT1C, CPT1B, CRAT, SLC25A20, SLC25A29, CROT

Subsystem: Carnitine shuttle (peroxisomal)